One subsystem of model_modified (SysBioChalmers/EnzymeConstrained_humanModels), a genome-scale metabolic model of Homo sapiens: 1962 reactions and 330 genes (part 6 of 10).

918. HMR_7687
   3 hydroxide [extracellular] + thiamin-PPP [cytosol] => 3 hydroxide [cytosol] + thiamin-PPP [extracellular]
   Genes: SLC19A1
   Evidence: PMID 9602167

919. Hydroxyprogesterone Transport, Antiport
   20alpha-hydroxy-4-pregnen-3-one [extracellular] + hydroxide [cytosol] <=> 20alpha-hydroxy-4-pregnen-3-one [cytosol] + hydroxide [extracellular]
   Genes: SLC19A1
   Evidence: PMID 17687501

920. Transport by Rfc into Extracellular Space
   hydroxide [cytosol] + 5,10-methylene-THF [extracellular] <=> 5,10-methylene-THF [cytosol] + hydroxide [extracellular]
   Genes: SLC19A1
   Evidence: PMID 12852262

921. Transport by ABCa11 into Extracellular Space
   5,10-methylene-THF [cytosol] + ATP [cytosol] + H2O [cytosol] => ADP [cytosol] + H+ [cytosol] + Pi [cytosol] + 5,10-methylene-THF [extracellular]
   Genes: ABCC1 or ABCC5 or ABCG2 or ABCC4
   Evidence: PMID 21568705

922. Transport by Pcet into Extracellular Space
   H+ [extracellular] + 5,10-methylene-THF [extracellular] => 5,10-methylene-THF [cytosol] + H+ [cytosol]
   Genes: SLC46A1
   Evidence: PMID 24653705, 23609145

923. Thiamine Monophosphate Transport in via Anion Antiport
   H2O [cytosol] + thiamin-P [extracellular] <=> H2O [extracellular] + thiamin-P [cytosol]
   Genes: SLC19A1
   Evidence: PMID 10542220, 14770311

924. Tetrahydrofolate Transport via Anion Antiport
   H2O [cytosol] + THF [extracellular] <=> H2O [extracellular] + THF [cytosol]
   Genes: SLC19A1
   Evidence: PMID 11375437, 14770311

925. HMR_6534
   chloride [extracellular] + 2 HCO3- [cytosol] => chloride [cytosol] + 2 HCO3- [extracellular]
   Genes: SLC26A2

926. HMR_9601
   beta-alanine [extracellular] + chloride [extracellular] + 2 Na+ [extracellular] => beta-alanine [cytosol] + chloride [cytosol] + 2 Na+ [cytosol]
   Genes: SLC6A6 or SLC6A9 or SLC6A14

927. Chloride Transport via Hydroxide Antiport (2:1), EC 2.7.3.2
   2 chloride [extracellular] + H2O [cytosol] => 2 chloride [cytosol] + H2O [extracellular]
   Genes: SLC26A6
   Evidence: PMID 12759755

928. Neurotransmitter:Sodium Symporter (Nss) Tcdb:2.A.22.3.3, EC 2.3.1.86
   chloride [extracellular] + Na+ [extracellular] + taurine [extracellular] => chloride [cytosol] + Na+ [cytosol] + taurine [cytosol]
   Genes: SLC6A6
   Evidence: PMID 12719981

929. HMR_5432
   HCO3- [cytosol] + Na+ [cytosol] => HCO3- [extracellular] + Na+ [extracellular]
   Genes: SLC4A7

930. HMR_6096
   HCO3- [cytosol] + thyroxine [extracellular] => HCO3- [extracellular] + thyroxine [cytosol]
   Genes: SLCO4A1

931. HMR_6055
   thyroxine [cytosol] <=> thyroxine [extracellular]
   Genes: SLCO4A1 or SLCO3A1
   Evidence: PMID 12883891, 12856180, 11023036, 1554704, 18021224, 4553030, 793184, 8725559, 8781017, 12739169

932. HMR_6098
   HCO3- [cytosol] + triiodothyronine [extracellular] => HCO3- [extracellular] + triiodothyronine [cytosol]
   Genes: SLCO4A1

933. HMR_6101
   HCO3- [cytosol] + prostaglandin E2 [extracellular] => HCO3- [extracellular] + prostaglandin E2 [cytosol]
   Genes: SLCO4A1 or SLCO3A1

934. HMR_8935
   ATP [cytosol] + H2O [cytosol] + prostaglandin E2 [cytosol] => ADP [cytosol] + Pi [cytosol] + prostaglandin E2 [extracellular]
   Genes: ABCC4

935. HMR_6246
   prostaglandin E2 [extracellular] => prostaglandin E2 [cytosol]
   Genes: SLCO3A1
   Evidence: PMID 12883891, 12856180, 11023036, 1554704, 18021224, 4553030, 793184, 8725559, 8781017, 12739169

936. Prostaglandine E2 Transport (ATP-Dependent)
   ATP [cytosol] + H2O [cytosol] + prostaglandin E2 [cytosol] => ADP [cytosol] + H+ [cytosol] + Pi [cytosol] + prostaglandin E2 [extracellular]
   Genes: ABCC4
   Evidence: PMID 11447229, 12637526, 12835412

937. HMR_6129
   estrone 3-sulfate [extracellular] + HCO3- [cytosol] => estrone 3-sulfate [cytosol] + HCO3- [extracellular]
   Genes: SLCO4A1 or SLCO3A1

938. HMR_7651
   estradiol-17beta 3-glucuronide [extracellular] + HCO3- [cytosol] => estradiol-17beta 3-glucuronide [cytosol] + HCO3- [extracellular]
   Genes: SLCO4A1

939. HMR_7650
   ATP [cytosol] + estradiol-17beta 3-glucuronide [cytosol] + H2O [cytosol] => ADP [cytosol] + estradiol-17beta 3-glucuronide [extracellular] + Pi [cytosol]
   Genes: ABCC4

940. HMR_7649
   estradiol-17beta 3-glucuronide [cytosol] <=> estradiol-17beta 3-glucuronide [endoplasmic reticulum]
   Genes: SLCO4A1

941. 17-Beta-D-Glucuronide Transport (ATP-Dependent)
   ATP [cytosol] + estradiol-17beta 3-glucuronide [cytosol] + H2O [cytosol] => ADP [cytosol] + estradiol-17beta 3-glucuronide [extracellular] + H+ [cytosol] + Pi [cytosol]
   Genes: ABCC4
   Evidence: PMID 11447229, 12637526, 12835412

942. HMR_8076
   2 HCO3- [cytosol] + Na+ [cytosol] => 2 HCO3- [extracellular] + Na+ [extracellular]
   Genes: SLC4A7

943. HMR_8077
   3 HCO3- [cytosol] + Na+ [cytosol] => 3 HCO3- [extracellular] + Na+ [extracellular]
   Genes: SLC4A7

944. Resistance-Nodulation-Cell Division (Rnd) Tcdb:2.A.60.1.14
   HCO3- [cytosol] + S-glutathionyl-2-4-dinitrobenzene [cytosol] + Chenodeoxycholate [extracellular] => HCO3- [extracellular] + S-glutathionyl-2-4-dinitrobenzene [extracellular] + Chenodeoxycholate [cytosol]
   Genes: SLCO1A2
   Evidence: PMID 11076394, 11076396, 14579113

945. Formation of Sulfochenodeoxycholate
   PAPS + Chenodeoxycholate => H+ + PAP + sulfochenodeoxycholate  (cytosol)
   Genes: SULT2A1
   Evidence: PMID 19131563, 16949895

946. Transport of Bile Acid, Sulfochenodeoxycholate, Active Transport
   ATP [cytosol] + H2O [cytosol] + sulfochenodeoxycholate [cytosol] => ADP [cytosol] + H+ [cytosol] + Pi [cytosol] + sulfochenodeoxycholate [extracellular]
   Genes: ABCG2 or ABCC4
   Evidence: PMID 19498215

947. HMR_5444
   ATP [cytosol] + H2O [cytosol] + S-glutathionyl-2-4-dinitrobenzene [cytosol] => ADP [cytosol] + Pi [cytosol] + S-glutathionyl-2-4-dinitrobenzene [extracellular]
   Genes: ABCC5

948. HMR_5445
   ATP [cytosol] + H2O [cytosol] + S-glutathionyl-ethacrynic acid [cytosol] => ADP [cytosol] + Pi [cytosol] + S-glutathionyl-ethacrynic acid [extracellular]
   Genes: ABCC5

949. HMR_5446
   ATP [cytosol] + H2O [cytosol] + urate [cytosol] => ADP [cytosol] + Pi [cytosol] + urate [extracellular]
   Genes: ABCC4
   Evidence: PMID 16586096

950. HMR_5451
   2 Na+ [extracellular] + taurine [extracellular] => 2 Na+ [cytosol] + taurine [cytosol]
   Genes: SLC6A6

951. HMR_5996
   citrate [extracellular] + 3 Na+ [extracellular] => citrate [cytosol] + 3 Na+ [cytosol]
   Genes: SLC7A6
   Evidence: PMID 12739168, 12915942

952. HMR_6059
   H+ [extracellular] + thiamin [extracellular] => H+ [cytosol] + thiamin [cytosol]
   Genes: SLC19A2
   Evidence: PMID 14770311

953. Thiamine Transport in via Proton Antiport
   H+ [cytosol] + thiamin [extracellular] <=> H+ [extracellular] + thiamin [cytosol]
   Genes: SLC19A2

954. HMR_6245
   acetylcholine [cytosol] <=> acetylcholine [extracellular]
   Genes: SLC22A1
   Evidence: PMID 12883891

955. HMR_6247
   prostaglandin F2alpha [extracellular] => prostaglandin F2alpha [cytosol]
   Genes: SLC22A1
   Evidence: PMID 12883891, 12856180, 11023036, 1554704, 18021224, 4553030, 793184, 8725559, 8781017, 12739169

956. HMR_6249
   dehydroepiandrosterone sulfate [extracellular] => dehydroepiandrosterone sulfate [cytosol]
   Genes: ABCC11
   Evidence: PMID 12883891, 12856180, 11023036, 1554704, 18021224, 4553030, 793184, 8725559, 8781017, 12739169

957. HMR_7951
   dehydroepiandrosterone sulfate [cytosol] <=> dehydroepiandrosterone sulfate [endoplasmic reticulum]

958. HMR_6250
   bilirubin-bisglucuronoside [cytosol] <=> bilirubin-bisglucuronoside [extracellular]
   Genes: SLC22A10
   Evidence: PMID 12883891, 12856180, 11023036, 1554704, 18021224, 4553030, 793184, 8725559, 8781017, 12739169

959. HMR_6257
   reverse triiodthyronine [cytosol] <=> reverse triiodthyronine [extracellular]
   Genes: SLCO4A1
   Evidence: PMID 12883891, 12856180, 11023036, 1554704, 18021224, 4553030, 793184, 8725559, 8781017, 12739169

960. HMR_6275
   ascorbate [extracellular] + 2 Na+ [extracellular] => ascorbate [cytosol] + 2 Na+ [cytosol]
   Genes: SLC23A2 or SLC23A1
   Evidence: PMID 12845532

961. HMR_6366
   deoxyguanosine [cytosol] <=> deoxyguanosine [extracellular]
   Genes: SLC29A1 or SLC29A2
   Evidence: PMID 12838422, 12006583, 14747464, 16595656, 17187757, 17279066, 7479738

962. HMR_6367
   deoxyadenosine [cytosol] <=> deoxyadenosine [extracellular]
   Genes: SLC29A1 or SLC29A2
   Evidence: PMID 12838422, 12006583, 14747464, 16595656, 17187757, 17279066, 7479738

963. HMR_6368
   deoxycytidine [cytosol] <=> deoxycytidine [extracellular]
   Genes: SLC29A1 or SLC29A2
   Evidence: PMID 12838422, 12006583, 14747464, 16595656, 17187757, 17279066, 7479738

964. HMR_6369
   deoxyinosine [cytosol] => deoxyinosine [extracellular]
   Genes: SLC29A1 or SLC29A2
   Evidence: PMID 12838422, 12006583, 14747464, 16595656, 17187757, 17279066, 7479738

965. HMR_6406
   ATP [cytosol] + H2O [cytosol] + lipoic acid [extracellular] + 2 Na+ [extracellular] => ADP [cytosol] + lipoic acid [cytosol] + 2 Na+ [cytosol] + Pi [cytosol]
   Genes: SLC5A6
   Evidence: PMID 16415531

966. HMR_6424
   alpha-tocotrienol [cytosol] <=> alpha-tocotrienol [extracellular]

967. HMR_6439
   gamma-tocotrienol [extracellular] => gamma-tocotrienol [cytosol]

968. HMR_6440
   gamma-tocotrienol [cytosol] <=> gamma-tocotrienol [endoplasmic reticulum]

969. HMR_6462
   gamma-tocopherol [cytosol] <=> gamma-tocopherol [extracellular]

970. HMR_6474
   alpha-tocopherol [cytosol] <=> alpha-tocopherol [extracellular]
   Genes: NPC1L1 and SCARB1

971. HMR_6505
   riboflavin [cytosol] <=> riboflavin [extracellular]

972. HMR_6512
   FAD [cytosol] <=> FAD [extracellular]
   Genes: MTREX or PHPT1 or MTMR1 or TRNT1 or MTMR2 or SGPP1 or MTMR6 or PLPP2 or PLPP3 or SGPP2
   Evidence: PMID 14977409, 17466261

973. HMR_6516
   hydrogen-cyanide [cytosol] <=> hydrogen-cyanide [extracellular]

974. HMR_7109
   benzo[a]pyrene [extracellular] => benzo[a]pyrene [cytosol]

975. HMR_7111
   naphthalene [extracellular] => naphthalene [cytosol]

976. HMR_7113
   aflatoxin B1 [extracellular] => aflatoxin B1 [cytosol]

977. HMR_7115
   trichloroethene [extracellular] => trichloroethene [cytosol]

978. HMR_7117
   bromobenzene [extracellular] => bromobenzene [cytosol]

979. HMR_7119
   7,12-dimethylbenz[a]anthracene [extracellular] => 7,12-dimethylbenz[a]anthracene [cytosol]

980. HMR_7121
   4-(n-nitrosomethylamino)-1-(3-pyridyl)-1-butanone [extracellular] => 4-(n-nitrosomethylamino)-1-(3-pyridyl)-1-butanone [cytosol]

981. HMR_7123
   1-nitronaphthalene [extracellular] => 1-nitronaphthalene [cytosol]

982. HMR_7125
   1,1-dichloroethylene [extracellular] => 1,1-dichloroethylene [cytosol]

983. HMR_7127
   1,2-dibromoethane [extracellular] => 1,2-dibromoethane [cytosol]

984. HMR_7499
   chondroitin sulfate A (GalNAc4S-GlcA) proteoglycan [Golgi apparatus] => chondroitin sulfate A (GalNAc4S-GlcA) proteoglycan [extracellular]
   Genes: SLC29A2

985. HMR_7500
   chondroitin sulfate A (GalNAc4S-GlcA) proteoglycan [extracellular] => chondroitin sulfate A (GalNAc4S-GlcA) proteoglycan [lysosome]

986. HMR_7633
   2 ATP [cytosol] + 2 H2O [cytosol] + 3 histamine [cytosol] => 2 ADP [cytosol] + 3 histamine [extracellular] + 2 Pi [cytosol]
   Genes: SLC18A2

987. HMR_7634
   3 5-hydroxy-L-tryptophan [cytosol] + 2 ATP [cytosol] + 2 H2O [cytosol] => 3 5-hydroxy-L-tryptophan [extracellular] + 2 ADP [cytosol] + 2 Pi [cytosol]
   Genes: SLC18A2

988. HMR_7635
   3 adrenaline [cytosol] + 2 ATP [cytosol] + 2 H2O [cytosol] => 2 ADP [cytosol] + 3 adrenaline [extracellular] + 2 Pi [cytosol]
   Genes: SLC18A2

989. HMR_9192
   adrenaline [cytosol] <=> adrenaline [extracellular]
   Genes: SLC29A4

990. HMR_7645
   D-alanine [extracellular] + H+ [extracellular] => D-alanine [cytosol] + H+ [cytosol]
   Genes: SLC36A1

991. HMR_7646
   D-alanine [cytosol] => D-alanine [peroxisome]
   Genes: SLC36A1

992. HMR_7666
   biotin [extracellular] + H+ [extracellular] => biotin [cytosol] + H+ [cytosol]
   Genes: SLC16A1

993. HMR_7667
   ATP [cytosol] + biotin [extracellular] + H2O [cytosol] + 2 Na+ [extracellular] => ADP [cytosol] + biotin [cytosol] + 2 Na+ [cytosol] + Pi [cytosol]
   Genes: SLC5A6

994. HMR_7680
   cys-gly [extracellular] + 2 H+ [extracellular] => cys-gly [cytosol] + 2 H+ [cytosol]
   Genes: SLC15A1

995. HMR_7690
   PNP [cytosol] <=> PNP [extracellular]

996. HMR_7691
   ATP [cytosol] + cAMP [cytosol] + H2O [cytosol] => ADP [cytosol] + cAMP [extracellular] + Pi [cytosol]
   Genes: ABCC5 or ABCC4

997. HMR_7692
   ATP [cytosol] + cGMP [cytosol] + H2O [cytosol] => ADP [cytosol] + cGMP [extracellular] + Pi [cytosol]
   Genes: ABCC5 or ABCC4

998. HMR_7735
   heme [cytosol] <=> heme [extracellular]
   Genes: SLC46A1
   Evidence: PMID 17129779

999. HMR_7896
   ethanolamine [cytosol] <=> ethanolamine [extracellular]

1000. HMR 7898
   ITP [cytosol] <=> ITP [extracellular]

1001. HMR 7900
   dITP [cytosol] <=> dITP [extracellular]

1002. HMR_7904
   Na+ [extracellular] + selenate [extracellular] => Na+ [cytosol] + selenate [cytosol]
   Genes: SLC13A1

1003. HMR_7905
   ADP-ribose [cytosol] <=> ADP-ribose [extracellular]
   Genes: CD38

1004. HMR_7967
   androsterone-glucuronide [cytosol] + ATP [cytosol] + H2O [cytosol] => ADP [cytosol] + androsterone-glucuronide [extracellular] + Pi [cytosol]
   Genes: ABCC1

1005. HMR_7982
   ATP [cytosol] + etiocholan-3alpha-ol-17-one 3-glucuronide [cytosol] + H2O [cytosol] => ADP [cytosol] + etiocholan-3alpha-ol-17-one 3-glucuronide [extracellular] + Pi [cytosol]
   Genes: ABCC1

1006. HMR_7986
   16-glucuronide-estriol [cytosol] + ATP [cytosol] + H2O [cytosol] => 16-glucuronide-estriol [extracellular] + ADP [cytosol] + Pi [cytosol]
   Genes: ABCC1

1007. HMR_7990
   5alpha-dihydrotestosterone-glucuronide [cytosol] + ATP [cytosol] + H2O [cytosol] => 5alpha-dihydrotestosterone-glucuronide [extracellular] + ADP [cytosol] + Pi [cytosol]
   Genes: ABCC1

1008. HMR_7997
   25-hydroxyvitamin D2 [cytosol] <=> 25-hydroxyvitamin D2 [extracellular]

1009. HMR_8080
   3,4-dihydroxyphenylethyleneglycol [cytosol] <=> 3,4-dihydroxyphenylethyleneglycol [extracellular]

1010. HMR_8214
   digalactosylceramidesulfate [cytosol] <=> digalactosylceramidesulfate [extracellular]

1011. HMR_8225
   acetyl-CoA [cytosol] <=> acetyl-CoA [Golgi apparatus]
   Genes: SLC33A1

1012. HMR_8340
   L-arabinose [cytosol] <=> L-arabinose [extracellular]

1013. HMR_8354
   4-aminobutyrate [extracellular] + H+ [extracellular] => 4-aminobutyrate [cytosol] + H+ [cytosol]
   Genes: SLC36A1

1014. HMR_8364
   acetone [extracellular] + H+ [extracellular] => acetone [cytosol] + H+ [cytosol]
   Genes: SLC16A7 or SLC16A3 or SLC16A1

1015. HMR_8365
   acetone [cytosol] + H+ [inner mitochondria] => acetone [mitochondria] + H+ [mitochondria]
   Genes: SLC16A1

1016. HMR 8374
   chitin-component [cytosol] <=> chitin-component [extracellular]

1017. HMR 8567
   maltodecaose [cytosol] <=> maltodecaose [extracellular]

1018. HMR_8586
   maltose [cytosol] <=> maltose [extracellular]
   Genes: SLC2A3

1019. HMR_8612
   aquacob(III)alamin [extracellular] => aquacob(III)alamin [cytosol]

1020. HMR_8633
   ATP [cytosol] + bilirubin-monoglucuronoside [cytosol] + H2O [cytosol] => ADP [cytosol] + bilirubin-monoglucuronoside [extracellular] + Pi [cytosol]
   Genes: ABCC1

1021. HMR_8636
   cytosine [cytosol] <=> cytosine [extracellular]
   Genes: SLC29A2

1022. HMR_8760
   D-tagatose [extracellular] => D-tagatose [cytosol]

1023. HMR_8846
   dehydroascorbic acid [cytosol] <=> dehydroascorbic acid [extracellular]
   Genes: SLC2A3 or SLC2A1

1024. HMR_8850
   ATP [cytosol] + H2O [cytosol] + testosterone glucuronide [cytosol] => ADP [cytosol] + Pi [cytosol] + testosterone glucuronide [extracellular]
   Genes: ABCC1

1025. HMR_8854
   thromboxane A2 [cytosol] <=> thromboxane A2 [extracellular]

1026. HMR_8865
   16-hydroxyhexadecanoic acid [cytosol] <=> 16-hydroxyhexadecanoic acid [extracellular]

1027. HMR_8867
   D-xylose [cytosol] <=> D-xylose [extracellular]
   Genes: SLC2A3

1028. HMR_8878
   globoside [cytosol] <=> globoside [extracellular]

1029. HMR_8913
   lactose [Golgi apparatus] => lactose [cytosol]

1030. HMR_8763
   lactose [cytosol] <=> lactose [lysosome]

1031. HMR_8924
   iodide [extracellular] + 2 Na+ [extracellular] => iodide [cytosol] + 2 Na+ [cytosol]
   Genes: SLC5A5

1032. HMR_8925
   Na+ [extracellular] + NH3 [cytosol] => Na+ [cytosol] + NH3 [extracellular]
   Genes: SLC9A1

1033. HMR_8929
   D-proline [extracellular] + H+ [extracellular] => D-proline [cytosol] + H+ [cytosol]
   Genes: SLC36A1

1034. HMR_8930
   ATP [cytosol] + H2O [cytosol] + 2 Na+ [extracellular] + pantothenate [extracellular] => ADP [cytosol] + 2 Na+ [cytosol] + pantothenate [cytosol] + Pi [cytosol]
   Genes: SLC5A6

1035. HMR_8931
   progesterone [cytosol] <=> progesterone [extracellular]

1036. HMR_9173
   XTP [cytosol] <=> XTP [extracellular]

1037. HMR 9178
   etiocholanolone [cytosol] <=> etiocholanolone [extracellular]

1038. HMR_9183
   ADP-glucose [cytosol] <=> ADP-glucose [extracellular]

1039. HMR 9184
   ADP-mannose [cytosol] <=> ADP-mannose [extracellular]

1040. HMR 9188
   hyodeoxycholate [cytosol] <=> hyodeoxycholate [extracellular]

1041. HMR_9607
   2 Na+ [extracellular] + pantothenate [extracellular] => 2 Na+ [cytosol] + pantothenate [cytosol]
   Genes: SLC5A6

1042. HMR 9608
   lipoic acid [extracellular] + 2 Na+ [extracellular] => lipoic acid [cytosol] + 2 Na+ [cytosol]
   Genes: SLC5A6

1043. HMR 9609
   biotin [extracellular] + 2 Na+ [extracellular] => biotin [cytosol] + 2 Na+ [cytosol]
   Genes: SLC5A6

1044. HMR_9650
   coproporphyrin III [cytosol] <=> coproporphyrin III [extracellular]

1045. HMR_4312
   D-glucitol [cytosol] <=> D-glucitol [extracellular]
   Genes: ARCN1 or COPE or COPA or COPB1 or COPG2 or COPG1 or COPB2

1046. HMR_0169
   hexanoyl-CoA [cytosol] <=> hexanoyl-CoA [mitochondria]
   Genes: DBI

1047. HMR_0578
   acyl-CoA-CL pool [cytosol] => acyl-CoA-CL pool [mitochondria]
   Evidence: PMID 1550861

1048. HMR 0962
   5(S)-HPETE [cytosol] <=> 5(S)-HPETE [mitochondria]

1049. HMR_1187
   5-oxo-(6E)-12-epi-LTB4 [cytosol] <=> 5-oxo-(6E)-12-epi-LTB4 [mitochondria]

1050. HMR 1243
   20-COOH-10,11-dihydro-LTB4 [cytosol] <=> 20-COOH-10,11-dihydro-LTB4 [mitochondria]

1051. HMR_2116
   vitamin D3 [cytosol] + H+ [inner mitochondria] => H+ [mitochondria] + vitamin D3 [mitochondria]
   Genes: FOSL1

1052. HMR_3762
   2-methyl-3-oxopropanoate [cytosol] <=> 2-methyl-3-oxopropanoate [mitochondria]

1053. HMR_3818
   L-glutamate 5-semialdehyde [cytosol] <=> L-glutamate 5-semialdehyde [mitochondria]

1054. HMR 4266
   nicotinamide D-ribonucleotide [cytosol] <=> nicotinamide D-ribonucleotide [mitochondria]

1055. HMR_4720
   pantetheine [cytosol] <=> pantetheine [mitochondria]

1056. HMR_4729
   N-pantothenoylcysteine [cytosol] <=> N-pantothenoylcysteine [mitochondria]

1057. HMR_4743
   5-aminolevulinate [cytosol] <=> 5-aminolevulinate [mitochondria]

1058. HMR_4754
   protoporphyrinogen IX [cytosol] => protoporphyrinogen IX [mitochondria]
   Genes: ABCB6

1059. HMR 4756
   protoporphyrin [cytosol] <=> protoporphyrin [mitochondria]
   Genes: ABCB6

1060. HMR_4760
   heme [cytosol] <=> heme [mitochondria]
   Genes: ABCB6
   Evidence: PMID 17785948

1061. HMR_4843
   GDP [cytosol] + GTP [mitochondria] <=> GDP [mitochondria] + GTP [cytosol]
   Genes: ALDH1A3
   Evidence: PMID 11078702

1062. HMR_4914
   CoA [cytosol] <=> CoA [mitochondria]
   Genes: SLC25A16
   Evidence: PMID 14598172

1063. HMR_4979
   thymine [cytosol] => thymine [mitochondria]
   Evidence: PMID 12838422, 168203, 3728675, 8438778, 12006583, 14747464, 16595656, 17187757, 17279066, 6778226, 7479738, 7419607, 1260500

1064. HMR_4997
   deoxyguanosine [cytosol] => deoxyguanosine [mitochondria]
   Genes: SLC29A1 or SLC29A2
   Evidence: PMID 12006583, 16595656, 17187757, 3566277

1065. HMR_5033
   thymidine [cytosol] <=> thymidine [mitochondria]
   Genes: SLC29A1
   Evidence: PMID 12838422, 12006583, 14747464, 16595656, 17187757, 17279066, 7479738

1066. HMR_5036
   guanosine [mitochondria] => guanosine [cytosol]
   Genes: SLC29A1
   Evidence: PMID 12838422, 12006583, 14747464, 16595656, 17187757, 17279066, 7479738

1067. HMR_5037
   guanosine [cytosol] <=> guanosine [extracellular]
   Genes: SLC29A1 or SLC29A2
   Evidence: PMID 12838422, 12006583, 14747464, 16595656, 17187757, 17279066, 7479738

1068. HMR_7729
   guanosine [cytosol] <=> guanosine [lysosome]
   Genes: SLC29A3

1069. HMR_5043
   Pi [cytosol] + H+ [inner mitochondria] => H+ [mitochondria] + Pi [mitochondria]
   Genes: SLC25A3
   Evidence: PMID 14598172, 18406340, 2670944, 8132483

1070. HMR_5222
   mitoApo-[ACP] [cytosol] => mitoApo-[ACP] [mitochondria]

1071. HMR_5227
   apocytochrome-C [cytosol] <=> apocytochrome-C [mitochondria]

1072. HMR_6328
   ADP [cytosol] + ATP [mitochondria] <=> ADP [mitochondria] + ATP [cytosol]
   Genes: SLC25A5 or SLC25A4 or ENSG00000169100
   Evidence: PMID 1459, 18406340, 8132483, 14598172

1073. HMR_6338
   ATP [mitochondria] + dATP [cytosol] => ATP [cytosol] + dATP [mitochondria]
   Genes: SLC25A19
   Evidence: PMID 14598172

1074. HMR_6339
   ATP [mitochondria] + dGTP [cytosol] => ATP [cytosol] + dGTP [mitochondria]
   Genes: SLC25A19
   Evidence: PMID 14598172

1075. HMR_6340
   ATP [mitochondria] + dUTP [cytosol] => ATP [cytosol] + dUTP [mitochondria]
   Genes: SLC25A19
   Evidence: PMID 14598172

1076. HMR_6341
   ADP [mitochondria] + dATP [cytosol] => ADP [cytosol] + dATP [mitochondria]
   Genes: SLC25A19
   Evidence: PMID 14598172

1077. HMR_6342
   ADP [mitochondria] + dGTP [cytosol] => ADP [cytosol] + dGTP [mitochondria]
   Genes: SLC25A19
   Evidence: PMID 14598172

1078. HMR_6343
   ADP [mitochondria] + dUTP [cytosol] => ADP [cytosol] + dUTP [mitochondria]
   Genes: SLC25A19
   Evidence: PMID 14598172

1079. HMR_6431
   13-carboxy-alpha-tocotrienol [cytosol] => 13-carboxy-alpha-tocotrienol [mitochondria]

1080. HMR_6438
   3-carboxy-alpha-chromanol [cytosol] <=> 3-carboxy-alpha-chromanol [mitochondria]

1081. HMR_6446
   13-carboxy-gamma-tocotrienol [cytosol] => 13-carboxy-gamma-tocotrienol [mitochondria]

1082. HMR_6454
   gamma-carboxyethyl-hydroxychroman [mitochondria] => gamma-carboxyethyl-hydroxychroman [cytosol]

1083. HMR_6469
   13-carboxy-gamma-tocopherol [cytosol] => 13-carboxy-gamma-tocopherol [mitochondria]

1084. HMR_6481
   13-carboxy-alpha-tocopherol [cytosol] => 13-carboxy-alpha-tocopherol [mitochondria]

1085. HMR_6902
   all-trans-decaprenyl-diphosphate [cytosol] <=> all-trans-decaprenyl-diphosphate [mitochondria]

1086. HMR_7638
   H+ [inner mitochondria] => H+ [mitochondria]
   Genes: SLC25A14 or UCP2

1087. HMR_7708
   glyoxalate [cytosol] <=> glyoxalate [mitochondria]

1088. HMR_7719
   uridine [cytosol] <=> uridine [mitochondria]
   Genes: SLC29A1

1089. HMR 7757
   succinyl-CoA [cytosol] + H+ [inner mitochondria] => H+ [mitochondria] + succinyl-CoA [mitochondria]
   Genes: DBI

1090. HMR 7758
   choloyl-CoA [cytosol] + H+ [inner mitochondria] => choloyl-CoA [mitochondria] + H+ [mitochondria]
   Genes: DBI

1091. HMR_7769
   SAH [cytosol] + SAM [mitochondria] <=> SAH [mitochondria] + SAM [cytosol]
   Genes: SLC25A26
   Evidence: PMID 14674884

1092. HMR_7833
   ATP [mitochondria] + dTTP [cytosol] => ATP [cytosol] + dTTP [mitochondria]
   Genes: SLC25A19

1093. HMR_7834
   ADP [mitochondria] + dTTP [cytosol] => ADP [cytosol] + dTTP [mitochondria]
   Genes: SLC25A19

1094. HMR_7845
   ADP [mitochondria] + dCTP [cytosol] => ADP [cytosol] + dCTP [mitochondria]
   Genes: SLC25A19

1095. HMR_7846
   ATP [mitochondria] + dCTP [cytosol] => ATP [cytosol] + dCTP [mitochondria]
   Genes: SLC25A19

1096. HMR_7998
   25-hydroxyvitamin D2 [cytosol] <=> 25-hydroxyvitamin D2 [mitochondria]

1097. HMR_8009
   calcidiol [cytosol] <=> calcidiol [mitochondria]

1098. HMR_8356
   acetaldehyde [cytosol] <=> acetaldehyde [mitochondria]

1099. HMR_8411
   O2- [cytosol] <=> O2- [mitochondria]

1100. HMR_8475
   deoxycytidine [cytosol] <=> deoxycytidine [mitochondria]
   Genes: SLC29A1 or SLC29A2
   Evidence: PMID 12838422, 12006583, 14747464, 16595656, 17187757, 17279066, 7479738

1101. HMR 8505
   lactaldehyde [cytosol] <=> lactaldehyde [mitochondria]

1102. HMR 8510
   (R)-S-lactoylglutathione [cytosol] <=> (R)-S-lactoylglutathione [mitochondria]

1103. HMR_8562
   indole-3-acetaldehyde [cytosol] <=> indole-3-acetaldehyde [mitochondria]

1104. HMR_8614
   cob(II)alamin [cytosol] => cob(II)alamin [mitochondria]
   Genes: ENSG00000151611

1105. HMR_8657
   choline [cytosol] <=> choline [mitochondria]

1106. HMR 8776
   hydroxypyruvate [cytosol] <=> hydroxypyruvate [mitochondria]

1107. HMR_8785
   imidazole-4-acetaldehyde [cytosol] <=> imidazole-4-acetaldehyde [mitochondria]

1108. HMR 1104
   leukotriene B4 [cytosol] <=> leukotriene B4 [peroxisome]

1109. HMR_1188
   5-oxo-(6E)-12-epi-LTB4 [cytosol] <=> 5-oxo-(6E)-12-epi-LTB4 [peroxisome]

1110. HMR 1242
   20-COOH-10,11-dihydro-LTB4 [cytosol] <=> 20-COOH-10,11-dihydro-LTB4 [peroxisome]

1111. HMR_1286
   leukotriene E4 [cytosol] => leukotriene E4 [peroxisome]

1112. HMR_1443
   (R)-mevalonate [cytosol] <=> (R)-mevalonate [peroxisome]
   Genes: SLC16A1
   Evidence: PMID 17180682

1113. HMR_2407
   (6Z,9Z,12Z,15Z,18Z)-tetracosapentaenoyl-CoA [cytosol] <=> (6Z,9Z,12Z,15Z,18Z)-tetracosapentaenoyl-CoA [peroxisome]
   Genes: ABCD1

1114. HMR_2509
   (6Z,9Z,12Z,15Z,18Z,21Z)-tetracosahexaenoyl-CoA [cytosol] <=> (6Z,9Z,12Z,15Z,18Z,21Z)-tetracosahexaenoyl-CoA [peroxisome]
   Genes: ABCD1

1115. HMR_3008
   ATP [cytosol] + H2O [cytosol] + propanoyl-CoA [cytosol] => ADP [cytosol] + Pi [cytosol] + propanoyl-CoA [peroxisome]
   Genes: IDH3G or ABCD1 or SLC6A8 or SSR4 or BCAP31
   Evidence: PMID 18619829

1116. HMR_3017
   (13Z)-eicosenoyl-CoA [cytosol] + ATP [cytosol] + H2O [cytosol] => (13Z)-eicosenoyl-CoA [peroxisome] + ADP [cytosol] + Pi [cytosol]
   Genes: IDH3G or ABCD1 or SLC6A8 or SSR4 or BCAP31
   Evidence: PMID 18619829

1117. HMR 3018
   tricosanoyl-CoA [cytosol] <=> tricosanoyl-CoA [peroxisome]
   Genes: ABCD1

1118. HMR_3020
   (15Z)-tetracosenoyl-CoA [cytosol] => (15Z)-tetracosenoyl-CoA [peroxisome]
   Genes: ABCD1

1119. HMR 3021
   12,15,18,21-tetracosatetraenoyl-CoA [cytosol] <=> 12,15,18,21-tetracosatetraenoyl-CoA [peroxisome]
   Genes: ABCD1

1120. HMR_3022
   hexacosanoyl-CoA [cytosol] <=> hexacosanoyl-CoA [peroxisome]
   Genes: ABCD1
   Evidence: PMID 18757502

1121. HMR 3023
   hexacosenoyl-CoA [cytosol] => hexacosenoyl-CoA [peroxisome]
   Genes: ABCD1

1122. HMR_3024
   (9Z,12Z,15Z,18Z,21Z)-tetracosapentaenoyl-CoA [cytosol] <=> (9Z,12Z,15Z,18Z,21Z)-tetracosapentaenoyl-CoA [peroxisome]
   Genes: ABCD1

1123. HMR_3025
   (9Z,12Z,15Z,18Z)-tetracosatetraenoyl-CoA [cytosol] <=> (9Z,12Z,15Z,18Z)-tetracosatetraenoyl-CoA [peroxisome]
   Genes: ABCD1

1124. HMR_3473
   AMP [peroxisome] + ATP [cytosol] => AMP [cytosol] + ATP [peroxisome]
   Genes: SLC25A17
   Evidence: PMID 16756494, 9874197, 12445829, 14598172, 18406340, 9759482

1125. HMR_4393
   DHAP [cytosol] <=> DHAP [peroxisome]
   Evidence: PMID 17045662

1126. HMR_4908
   ADP [cytosol] + ATP [peroxisome] <=> ADP [peroxisome] + ATP [cytosol]
   Genes: NME1-NME2 or NME3 or NME4 or NME7 or AK9 or NME6 or NME1 or NME2
   Evidence: PMID 1459, 18406340, 8132483, 14598172

1127. HMR_6928
   spermine [cytosol] <=> spermine [peroxisome]

1128. HMR_7590
   acylglycerone-phosphate [cytosol] <=> acylglycerone-phosphate [peroxisome]

1129. HMR_7596
   alkyl-glycerone-3-phosphate [cytosol] <=> alkyl-glycerone-3-phosphate [peroxisome]

1130. HMR_8414
   O2- [cytosol] <=> O2- [peroxisome]

1131. HMR_8754
   hypoxanthine [cytosol] => hypoxanthine [peroxisome]

1132. HMR_8756
   ethanol [cytosol] <=> ethanol [peroxisome]

1133. HMR_1094
   leukotriene A4 [cytosol] <=> leukotriene A4 [nucleus]

1134. HMR_4274
   deamido-NAD [cytosol] <=> deamido-NAD [nucleus]

1135. HMR_4277
   NH3 [cytosol] <=> NH3 [nucleus]

1136. HMR_4535
   CMP-N-acetylneuraminate [cytosol] <=> CMP-N-acetylneuraminate [nucleus]
   Genes: SLC35A1

1137. HMR 6617
   thioredoxin [cytosol] <=> thioredoxin [nucleus]

1138. HMR_7653
   5-pp-inspP5 [cytosol] <=> 5-pp-inspP5 [nucleus]

1139. HMR_7664
   biocytin [cytosol] <=> biocytin [nucleus]

1140. HMR_7765
   SAM [cytosol] <=> SAM [nucleus]

1141. HMR_7767
   SAH [cytosol] <=> SAH [nucleus]

1142. HMR_7792
   GTP [cytosol] <=> GTP [nucleus]

1143. HMR_7796
   UTP [cytosol] <=> UTP [nucleus]
   Genes: (NUP160 and NUP133 and NUP37 and NUP98 and NUP107 and NUP43 and NUP85) or NUP50 or NUP188 or NUP93 or NUP88 or NUP155 or NUP153 or NUP214 or NUP210 or NUP42 or NUP54 or NUP58 or RANBP2 or NUP205 or NUP35 or NUP62CL or NUP62 or LENG9

1144. HMR_8024
   [protein]-L-lysine [cytosol] <=> [protein]-L-lysine [nucleus]

1145. HMR_8028
   [protein]-N6,N6,N6-trimethyl-L-lysine [nucleus] => [protein]-N6,N6,N6-trimethyl-L-lysine [endoplasmic reticulum]

1146. HMR_8082
   cGMP [cytosol] <=> cGMP [nucleus]

1147. HMR_8412
   O2- [cytosol] <=> O2- [nucleus]

1148. HMR 8476
   deoxycytidine [cytosol] <=> deoxycytidine [nucleus]
   Genes: SLC29A1 or SLC29A2
   Evidence: PMID 12838422, 12006583, 14747464, 16595656, 17187757, 17279066, 7479738

1149. HMR_8639
   DNA [cytosol] <=> DNA [nucleus]

1150. HMR_8789
   nicotinamide D-ribonucleotide [cytosol] <=> nicotinamide D-ribonucleotide [nucleus]

1151. HMR_8828
   PI pool [cytosol] <=> PI pool [nucleus]

1152. HMR_8840
   1D-myo-inositol-1,3,4,6-tetrakisphosphate [cytosol] <=> 1D-myo-inositol-1,3,4,6-tetrakisphosphate [nucleus]

1153. HMR_8844
   1D-myo-inositol-bisdiphosphate-tetrakisphosphate [cytosol] <=> 1D-myo-inositol-bisdiphosphate-tetrakisphosphate [nucleus]

1154. HMR_8638
   se-adenosylselenomethionine [cytosol] <=> se-adenosylselenomethionine [nucleus]

1155. HMR 0831
   GM1 [cytosol] <=> GM1 [lysosome]

1156. HMR_0929
   PAPS [cytosol] <=> PAPS [lysosome]

1157. HMR_1917
   cholesterol [cytosol] <=> cholesterol [lysosome]
   Genes: HDLBP or NPC1

1158. HMR_5046
   cholesterol [lysosome] <=> cholesterol [mitochondria]
   Genes: STARD3

1159. HMR_3987
   chitobiose [extracellular] => chitobiose [lysosome]
   Evidence: PMID 17267599

1160. HMR_4907
   ADP [lysosome] + ATP [cytosol] => ADP [cytosol] + ATP [lysosome]
   Genes: NME1-NME2 or NME3 or NME4 or NME7 or AK9 or NME6 or NME1 or NME2
   Evidence: PMID 1459, 18406340, 8132483, 14598172

1161. HMR_5047
   Pi [lysosome] => Pi [cytosol]
   Genes: SLC25A19
   Evidence: PMID 8691743

1162. HMR_5048
   arginine [lysosome] => arginine [cytosol]
   Genes: SLC36A1
   Evidence: PMID 17466261, 7718542, 10049700, 10072483, 10391915, 10574970, 11004451, 11311135, 11389679, 11557028, 11564694, 11742812, 11827462, 12117417, 12824232, 14574404, 14770310, 7690540, 9751058, 9759917, 12883891, 16288981, 1904693, 4424190, 6432599, 9868191, 15465786, 16082501

1163. HMR_5049
   asparagine [lysosome] => asparagine [cytosol]
   Genes: SLC36A1
   Evidence: PMID 11452978

1164. HMR_5050
   aspartate [lysosome] => aspartate [cytosol]
   Genes: SLC36A1

1165. HMR_5051
   cysteine [lysosome] => cysteine [cytosol]
   Genes: SLC36A1
   Evidence: PMID 911815

1166. HMR_5052
   glutamine [lysosome] => glutamine [cytosol]
   Genes: SLC36A1
   Evidence: PMID 11311135, 11742806, 15280038, 16785209, 9829974

1167. HMR_5053
   glycine [lysosome] => glycine [cytosol]
   Genes: SLC36A1
   Evidence: PMID 16171773, 911815

1168. HMR_5054
   histidine [lysosome] => histidine [cytosol]
   Genes: SLC36A1
   Evidence: PMID 14770310, 11004451, 15465786, 16082501, 17466261, 7718542, 10049700, 10072483, 10391915, 10574970, 11311135, 11389679, 11557028, 11564694, 11742812, 11827462, 12117417, 12824232, 14574404, 7690540, 9751058, 9759917, 12883891, 16288981, 1904693, 4424190, 6432599, 9868191

1169. HMR_5055
   leucine [lysosome] => leucine [cytosol]
   Genes: SLC36A1
   Evidence: PMID 911815, 12930836, 16288981

1170. HMR_5056
   lysine [lysosome] => lysine [cytosol]
   Genes: SLC36A1
   Evidence: PMID 17466261, 7718542, 10049700, 10072483, 10391915, 10574970, 11004451, 11311135, 11389679, 11557028, 11564694, 11742812, 11827462, 12117417, 12824232, 14574404, 14770310, 7690540, 9751058, 9759917, 12883891, 16288981, 1904693, 4424190, 6432599, 9868191, 15465786, 16082501

1171. HMR_5057
   methionine [lysosome] => methionine [cytosol]
   Genes: SLC36A1
   Evidence: PMID 12930836, 16288981, 911815, 10049700, 10574970, 11389679, 11557028, 11564694, 12824232, 14574404

1172. HMR_5058
   phenylalanine [lysosome] => phenylalanine [cytosol]
   Genes: SLC36A1
   Evidence: PMID 10049700, 10574970, 11389679, 11557028, 11564694, 12824232, 14574404

1173. HMR_5059
   proline [lysosome] => proline [cytosol]
   Genes: SLC36A1
   Evidence: PMID 11004451, 911815

1174. HMR_5060
   serine [lysosome] => serine [cytosol]
   Genes: SLC36A1
   Evidence: PMID 11004451, 911815

1175. HMR_5061
   tryptophan [lysosome] => tryptophan [cytosol]
   Genes: SLC36A1

1176. HMR_5062
   tyrosine [lysosome] => tyrosine [cytosol]
   Genes: SLC36A1
   Evidence: PMID 12930836, 16288981, 911815, 10049700, 10574970, 11389679, 11557028, 11564694, 12824232, 14574404

1177. HMR_5063
   valine [lysosome] => valine [cytosol]
   Genes: SLC36A1

1178. HMR_5064
   alanine [lysosome] => alanine [cytosol]
   Genes: SLC36A1
   Evidence: PMID 4684694, 911815

1179. HMR_5065
   isoleucine [lysosome] => isoleucine [cytosol]
   Genes: SLC36A1
   Evidence: PMID 11004451, 11078698, 11311135, 11742806, 16785209, 911815

1180. HMR_5066
   threonine [lysosome] => threonine [cytosol]
   Genes: SLC36A1
   Evidence: PMID 911815

1181. HMR_5067
   glutamate [lysosome] => glutamate [cytosol]
   Genes: SLC36A1

1182. HMR_5199
   antichymotrypsin [extracellular] => antichymotrypsin [lysosome]

1183. HMR_5214
   haptoglobin [extracellular] => haptoglobin [lysosome]

1184. HMR_5224
   STAR [cytosol] => STAR [lysosome]

1185. HMR_5226
   GM2A [cytosol] => GM2A [lysosome]

1186. HMR_7196
   H+ [cytosol] + N-acetylneuraminate [cytosol] <=> H+ [lysosome] + N-acetylneuraminate [lysosome]
   Genes: SLC17A5

1187. HMR_7224
   heparan sulfate proteoglycan [extracellular] => heparan sulfate proteoglycan [lysosome]

1188. HMR_7374
   keratan sulfate I [extracellular] => keratan sulfate I [lysosome]

1189. HMR_7454
   keratan sulfate II (core 2-linked) [extracellular] => keratan sulfate II (core 2-linked) [lysosome]

1190. HMR_7483
   keratan sulfate II (core 4-linked) [extracellular] => keratan sulfate II (core 4-linked) [lysosome]

1191. HMR_7512
   chondroitin sulfate B - dermatan sulfate (IdoA2S-GalNAc4S) proteoglycan [extracellular] => chondroitin sulfate B - dermatan sulfate (IdoA2S-GalNAc4S) proteoglycan [lysosome]

1192. HMR_7524
   chondroitin sulfate C (GalNAc6S-GlcA) proteoglycan [extracellular] => chondroitin sulfate C (GalNAc6S-GlcA) proteoglycan [lysosome]

1193. HMR_7540
   chondroitin sulfate D (GlcNAc6S-GlcA2S) proteoglycan [extracellular] => chondroitin sulfate D (GlcNAc6S-GlcA2S) proteoglycan [lysosome]

1194. HMR_7556
   chondroitin sulfate E (GalNAc4,6diS-GlcA) proteoglycan [extracellular] => chondroitin sulfate E (GalNAc4,6diS-GlcA) proteoglycan [lysosome]

1195. HMR_7570
   hyaluronate [extracellular] => hyaluronate [lysosome]

1196. HMR_7581
   PA6 [extracellular] => PA6 [lysosome]

1197. HMR_7584
   n2m2nmasn [extracellular] => n2m2nmasn [lysosome]

1198. HMR 7711
   AMP [cytosol] <=> AMP [lysosome]

1199. HMR_7718
   uridine [cytosol] <=> uridine [lysosome]
   Genes: SLC29A3

1200. HMR 7720
   CMP [cytosol] <=> CMP [lysosome]

1201. HMR_7722
   cytidine [cytosol] <=> cytidine [lysosome]
   Genes: SLC29A3

1202. HMR 7724
   dTMP [cytosol] <=> dTMP [lysosome]

1203. HMR_7726
   thymidine [cytosol] <=> thymidine [lysosome]
   Genes: SLC29A3

1204. HMR_7730
   CoA [cytosol] <=> CoA [lysosome]

1205. HMR_7762
   H2O2 [cytosol] <=> H2O2 [lysosome]

1206. HMR_7799
   ATP [cytosol] + 4 H+ [cytosol] + H2O [cytosol] => ADP [cytosol] + 4 H+ [lysosome] + Pi [cytosol]
   Genes: ATP6V0A1 or ATP6V1H or ATP6AP1 or TCIRG1 or ATP6V0B or ATP6V0D1 or ATP6V0A2 or ATP6V0C

1207. HMR_7924
   10-formyl-THF-glu(7) [cytosol] => 10-formyl-THF-glu(7) [lysosome]

1208. HMR_8125
   heptaglutamyl-folate(DHF) [cytosol] => heptaglutamyl-folate(DHF) [lysosome]

1209. HMR_8127
   heptaglutamyl-folate(THF) [cytosol] => heptaglutamyl-folate(THF) [lysosome]

1210. HMR_8200
   alpha-GalNAc-globoside [cytosol] <=> alpha-GalNAc-globoside [lysosome]

1211. HMR_8208
   sulfatide galactocerebroside [cytosol] <=> sulfatide galactocerebroside [lysosome]

1212. HMR_8216
   digalactosylceramide [cytosol] <=> digalactosylceramide [lysosome]

1213. HMR 8590
   maltotriose [cytosol] <=> maltotriose [lysosome]

Subsystem: Transport reactions